ecModel_batch (SysBioChalmers/EnzymeConstrained_humanModels): Reactions with no subsystem (part 3 of 6)
Organism: Homo sapiens
2530 reactions and 2530 genes.

reaction | equation | compartment | EC | gene rule | PMID
draw_prot_P36871 | 61.4485 prot_pool -> prot_P36871 | extracellular | - | PGM1 | -
draw_prot_P36873 | 36.9834 prot_pool -> prot_P36873 | extracellular | - | PPP1CC | -
draw_prot_P36888 | 112.902 prot_pool -> prot_P36888 | extracellular | - | FLT3 | -
draw_prot_P36894 | 60.197 prot_pool -> prot_P36894 | extracellular | - | BMPR1A | -
draw_prot_P36896 | 56.8061 prot_pool -> prot_P36896 | extracellular | - | ACVR1B | -
draw_prot_P36897 | 55.9593 prot_pool -> prot_P36897 | extracellular | - | TGFBR1 | -
draw_prot_P36956 | 121.675 prot_pool -> prot_P36956 | extracellular | - | SREBF1 | -
draw_prot_P36957 | 48.755 prot_pool -> prot_P36957 | extracellular | - | DLST | -
draw_prot_P36959 | 37.4184 prot_pool -> prot_P36959 | extracellular | - | GMPR | -
draw_prot_P36969 | 22.1745 prot_pool -> prot_P36969 | extracellular | - | GPX4 | -
draw_prot_P37023 | 56.1241 prot_pool -> prot_P37023 | extracellular | - | ACVRL1 | -
draw_prot_P37058 | 34.5153 prot_pool -> prot_P37058 | extracellular | - | HSD17B3 | -
draw_prot_P37059 | 42.7848 prot_pool -> prot_P37059 | extracellular | - | HSD17B2 | -
draw_prot_P37173 | 64.5671 prot_pool -> prot_P37173 | extracellular | - | TGFBR2 | -
draw_prot_P37198 | 53.2543 prot_pool -> prot_P37198 | extracellular | - | NUP62 | -
draw_prot_P37268 | 48.1149 prot_pool -> prot_P37268 | extracellular | - | FDFT1 | -
draw_prot_P37287 | 54.1261 prot_pool -> prot_P37287 | extracellular | - | PIGA | -
draw_prot_P37837 | 37.5398 prot_pool -> prot_P37837 | extracellular | - | TALDO1 | -
draw_prot_P38117 | 27.8433 prot_pool -> prot_P38117 | extracellular | - | ETFB | -
draw_prot_P38567 | 57.8472 prot_pool -> prot_P38567 | extracellular | - | SPAM1 | -
draw_prot_P38571 | 45.4185 prot_pool -> prot_P38571 | extracellular | - | LIPA | -
draw_prot_P39656 | 50.8003 prot_pool -> prot_P39656 | extracellular | - | DDOST | -
draw_prot_P39877 | 15.674 prot_pool -> prot_P39877 | extracellular | - | PLA2G5 | -
draw_prot_P40126 | 59.1448 prot_pool -> prot_P40126 | extracellular | - | DCT | -
draw_prot_P40145 | 140.121 prot_pool -> prot_P40145 | extracellular | - | ADCY8 | -
draw_prot_P40394 | 41.4808 prot_pool -> prot_P40394 | extracellular | - | ADH7 | -
draw_prot_P40925 | 36.4258 prot_pool -> prot_P40925 | extracellular | - | MDH1 | -
draw_prot_P40926 | 35.5029 prot_pool -> prot_P40926 | extracellular | - | MDH2 | -
draw_prot_P40937 | 38.4962 prot_pool -> prot_P40937 | extracellular | - | RFC5 | -
draw_prot_P40939 | 82.9988 prot_pool -> prot_P40939 | extracellular | - | HADHA | -
draw_prot_P41222 | 21.0286 prot_pool -> prot_P41222 | extracellular | - | PTGDS | -
draw_prot_P41227 | 26.4583 prot_pool -> prot_P41227 | extracellular | - | NAA10 | -
draw_prot_P41236 | 23.015 prot_pool -> prot_P41236 | extracellular | - | PPP1R2 | -
draw_prot_P41240 | 50.7038 prot_pool -> prot_P41240 | extracellular | - | CSK | -
draw_prot_P41247 | 27.9802 prot_pool -> prot_P41247 | extracellular | - | PNPLA4 | -
draw_prot_P41250 | 83.1648 prot_pool -> prot_P41250 | extracellular | - | GARS1 | -
draw_prot_P41252 | 144.496 prot_pool -> prot_P41252 | extracellular | - | IARS1 | -
draw_prot_P41279 | 52.9242 prot_pool -> prot_P41279 | extracellular | - | MAP3K8 | -
draw_prot_P41743 | 68.2618 prot_pool -> prot_P41743 | extracellular | - | PRKCI | -
draw_prot_P42126 | 32.8158 prot_pool -> prot_P42126 | extracellular | - | ECI1 | -
draw_prot_P42285 | 117.804 prot_pool -> prot_P42285 | extracellular | - | MTREX | -
draw_prot_P42330 | 36.8529 prot_pool -> prot_P42330 | extracellular | - | AKR1C3 | -
draw_prot_P42336 | 124.283 prot_pool -> prot_P42336 | extracellular | - | PIK3CA | -
draw_prot_P42338 | 122.761 prot_pool -> prot_P42338 | extracellular | - | PIK3CB | -
draw_prot_P42356 | 236.829 prot_pool -> prot_P42356 | extracellular | - | PI4KA | -
draw_prot_P42357 | 72.697 prot_pool -> prot_P42357 | extracellular | - | HAL | -
draw_prot_P42679 | 56.4685 prot_pool -> prot_P42679 | extracellular | - | MATK | -
draw_prot_P42680 | 73.5803 prot_pool -> prot_P42680 | extracellular | - | TEC | -
draw_prot_P42681 | 61.2578 prot_pool -> prot_P42681 | extracellular | - | TXK | -
draw_prot_P42684 | 128.342 prot_pool -> prot_P42684 | extracellular | - | ABL2 | -
draw_prot_P42685 | 58.2535 prot_pool -> prot_P42685 | extracellular | - | FRK | -
draw_prot_P42765 | 41.9238 prot_pool -> prot_P42765 | extracellular | - | ACAA2 | -
draw_prot_P42898 | 74.5958 prot_pool -> prot_P42898 | extracellular | - | MTHFR | -
draw_prot_P43034 | 46.6375 prot_pool -> prot_P43034 | extracellular | - | PAFAH1B1 | -
draw_prot_P43155 | 70.8571 prot_pool -> prot_P43155 | extracellular | - | CRAT | -
draw_prot_P43166 | 29.6581 prot_pool -> prot_P43166 | extracellular | - | CA7 | -
draw_prot_P43234 | 35.9573 prot_pool -> prot_P43234 | extracellular | - | CTSO | -
draw_prot_P43235 | 36.9656 prot_pool -> prot_P43235 | extracellular | - | CTSK | -
draw_prot_P43251 | 61.1323 prot_pool -> prot_P43251 | extracellular | - | BTD | -
draw_prot_P43304 | 80.852 prot_pool -> prot_P43304 | extracellular | - | GPD2 | -
draw_prot_P43353 | 51.8393 prot_pool -> prot_P43353 | extracellular | - | ALDH3B1 | -
draw_prot_P43378 | 68.0193 prot_pool -> prot_P43378 | extracellular | - | PTPN9 | -
draw_prot_P43403 | 69.8718 prot_pool -> prot_P43403 | extracellular | - | ZAP70 | -
draw_prot_P43405 | 72.0654 prot_pool -> prot_P43405 | extracellular | - | SYK | -
draw_prot_P43490 | 55.5203 prot_pool -> prot_P43490 | extracellular | - | NAMPT | -
draw_prot_P45381 | 35.7347 prot_pool -> prot_P45381 | extracellular | - | ASPA | -
draw_prot_P45954 | 47.4849 prot_pool -> prot_P45954 | extracellular | - | ACADSB | -
draw_prot_P45983 | 48.2952 prot_pool -> prot_P45983 | extracellular | - | MAPK8 | -
draw_prot_P45984 | 48.1387 prot_pool -> prot_P45984 | extracellular | - | MAPK9 | -
draw_prot_P45985 | 44.2874 prot_pool -> prot_P45985 | extracellular | - | MAP2K4 | -
draw_prot_P46019 | 138.407 prot_pool -> prot_P46019 | extracellular | - | PHKA2 | -
draw_prot_P46020 | 137.311 prot_pool -> prot_P46020 | extracellular | - | PHKA1 | -
draw_prot_P46439 | 25.6745 prot_pool -> prot_P46439 | extracellular | - | GSTM5 | -
draw_prot_P46597 | 38.4525 prot_pool -> prot_P46597 | extracellular | - | ENSG00000196433 | -
draw_prot_P46734 | 39.3181 prot_pool -> prot_P46734 | extracellular | - | MAP2K3 | -
draw_prot_P46926 | 32.6681 prot_pool -> prot_P46926 | extracellular | - | GNPDA1 | -
draw_prot_P46952 | 32.5558 prot_pool -> prot_P46952 | extracellular | - | HAAO | -
draw_prot_P46976 | 39.3834 prot_pool -> prot_P46976 | extracellular | - | GYG1 | -
draw_prot_P46977 | 80.5288 prot_pool -> prot_P46977 | extracellular | - | STT3A | -
draw_prot_P47712 | 85.238 prot_pool -> prot_P47712 | extracellular | - | PLA2G4A | -
draw_prot_P47895 | 56.1078 prot_pool -> prot_P47895 | extracellular | - | ALDH1A3 | -
draw_prot_P47897 | 87.7978 prot_pool -> prot_P47897 | extracellular | - | QARS1 | -
draw_prot_P47985 | 29.6678 prot_pool -> prot_P47985 | extracellular | - | UQCRFS1 | -
draw_prot_P47989 | 146.423 prot_pool -> prot_P47989 | extracellular | - | XDH | -
draw_prot_P48029 | 70.5221 prot_pool -> prot_P48029 | extracellular | - | SLC6A8 | -
draw_prot_P48047 | 23.2771 prot_pool -> prot_P48047 | extracellular | - | ATP5PO | -
draw_prot_P48052 | 47.0299 prot_pool -> prot_P48052 | extracellular | - | CPA2 | -
draw_prot_P48060 | 30.3656 prot_pool -> prot_P48060 | extracellular | - | GLIPR1 | -
draw_prot_P48163 | 64.149 prot_pool -> prot_P48163 | extracellular | - | ME1 | -
draw_prot_P48200 | 105.043 prot_pool -> prot_P48200 | extracellular | - | IREB2 | -
draw_prot_P48201 | 14.693 prot_pool -> prot_P48201 | extracellular | - | ATP5MC3 | -
draw_prot_P48426 | 46.2241 prot_pool -> prot_P48426 | extracellular | - | PIP4K2A | -
draw_prot_P48448 | 42.6345 prot_pool -> prot_P48448 | extracellular | - | ALDH3B2 | -
draw_prot_P48449 | 83.308 prot_pool -> prot_P48449 | extracellular | - | LSS | -
draw_prot_P48454 | 58.1288 prot_pool -> prot_P48454 | extracellular | - | PPP3CC | -
draw_prot_P48506 | 72.7651 prot_pool -> prot_P48506 | extracellular | - | GCLC | -
draw_prot_P48507 | 30.7268 prot_pool -> prot_P48507 | extracellular | - | GCLM | -
draw_prot_P48637 | 52.3844 prot_pool -> prot_P48637 | extracellular | - | GSS | -
draw_prot_P48651 | 55.527 prot_pool -> prot_P48651 | extracellular | - | PTDSS1 | -
draw_prot_P48728 | 43.9457 prot_pool -> prot_P48728 | extracellular | - | AMT | -
draw_prot_P48729 | 38.9144 prot_pool -> prot_P48729 | extracellular | - | CSNK1A1 | -
draw_prot_P48730 | 47.3297 prot_pool -> prot_P48730 | extracellular | - | CSNK1D | -
draw_prot_P48735 | 50.9088 prot_pool -> prot_P48735 | extracellular | - | IDH2 | -
draw_prot_P48736 | 126.452 prot_pool -> prot_P48736 | extracellular | - | PIK3CG | -
draw_prot_P48775 | 47.8709 prot_pool -> prot_P48775 | extracellular | - | TDO2 | -
draw_prot_P49005 | 51.289 prot_pool -> prot_P49005 | extracellular | - | POLD2 | -
draw_prot_P49137 | 45.5675 prot_pool -> prot_P49137 | extracellular | - | MAPKAPK2 | -
draw_prot_P49189 | 53.8013 prot_pool -> prot_P49189 | extracellular | - | ALDH9A1 | -
draw_prot_P49247 | 33.2687 prot_pool -> prot_P49247 | extracellular | - | RPIA | -
draw_prot_P49327 | 273.425 prot_pool -> prot_P49327 | extracellular | - | FASN | -
draw_prot_P49336 | 53.2833 prot_pool -> prot_P49336 | extracellular | - | CDK8 | -
draw_prot_P49354 | 44.4082 prot_pool -> prot_P49354 | extracellular | - | FNTA | -
draw_prot_P49356 | 48.7732 prot_pool -> prot_P49356 | extracellular | - | FNTB | -
draw_prot_P49366 | 40.9702 prot_pool -> prot_P49366 | extracellular | - | DHPS | -
draw_prot_P49411 | 49.541 prot_pool -> prot_P49411 | extracellular | - | TUFM | -
draw_prot_P49419 | 58.4865 prot_pool -> prot_P49419 | extracellular | - | ALDH7A1 | -
draw_prot_P49441 | 43.9975 prot_pool -> prot_P49441 | extracellular | - | INPP1 | -
draw_prot_P49448 | 61.4334 prot_pool -> prot_P49448 | extracellular | - | GLUD2 | -
draw_prot_P49585 | 41.7306 prot_pool -> prot_P49585 | extracellular | - | PCYT1A | -
draw_prot_P49588 | 106.809 prot_pool -> prot_P49588 | extracellular | - | AARS1 | -
draw_prot_P49589 | 85.4724 prot_pool -> prot_P49589 | extracellular | - | CARS1 | -
draw_prot_P49590 | 56.8878 prot_pool -> prot_P49590 | extracellular | - | HARS2 | -
draw_prot_P49591 | 58.7766 prot_pool -> prot_P49591 | extracellular | - | SARS1 | -
draw_prot_P49593 | 49.8305 prot_pool -> prot_P49593 | extracellular | - | PPM1F | -
draw_prot_P49619 | 89.1232 prot_pool -> prot_P49619 | extracellular | - | DGKG | -
draw_prot_P49641 | 130.538 prot_pool -> prot_P49641 | extracellular | - | MAN2A2 | -
draw_prot_P49674 | 47.3147 prot_pool -> prot_P49674 | extracellular | - | CSNK1E | -
draw_prot_P49748 | 70.3895 prot_pool -> prot_P49748 | extracellular | - | ACADVL | -
draw_prot_P49753 | 53.2181 prot_pool -> prot_P49753 | extracellular | - | ACOT2 | -
draw_prot_P49759 | 57.2901 prot_pool -> prot_P49759 | extracellular | - | CLK1 | -
draw_prot_P49760 | 60.0897 prot_pool -> prot_P49760 | extracellular | - | CLK2 | -
draw_prot_P49761 | 73.5145 prot_pool -> prot_P49761 | extracellular | - | CLK3 | -
draw_prot_P49790 | 153.937 prot_pool -> prot_P49790 | extracellular | - | NUP153 | -
draw_prot_P49792 | 358.195 prot_pool -> prot_P49792 | extracellular | - | RANBP2 | -
draw_prot_P49821 | 50.8166 prot_pool -> prot_P49821 | extracellular | - | NDUFV1 | -
draw_prot_P49842 | 40.9157 prot_pool -> prot_P49842 | extracellular | - | WHR1 | -
draw_prot_P49888 | 35.1259 prot_pool -> prot_P49888 | extracellular | - | SULT1E1 | -
draw_prot_P49895 | 28.9241 prot_pool -> prot_P49895 | extracellular | - | DIO1 | -
draw_prot_P49902 | 64.9691 prot_pool -> prot_P49902 | extracellular | - | NT5C2 | -
draw_prot_P49914 | 23.2555 prot_pool -> prot_P49914 | extracellular | - | MTHFS | -
draw_prot_P49915 | 76.7146 prot_pool -> prot_P49915 | extracellular | - | GMPS | -
draw_prot_P49961 | 57.9637 prot_pool -> prot_P49961 | extracellular | - | ENTPD1 | -
draw_prot_P50053 | 32.5227 prot_pool -> prot_P50053 | extracellular | - | KHK | -
draw_prot_P50120 | 15.7064 prot_pool -> prot_P50120 | extracellular | - | RBP2 | -
draw_prot_P50135 | 33.2947 prot_pool -> prot_P50135 | extracellular | - | HNMT | -
draw_prot_P50213 | 39.5914 prot_pool -> prot_P50213 | extracellular | - | IDH3A | -
draw_prot_P50225 | 34.165 prot_pool -> prot_P50225 | extracellular | - | SULT1A1 | -
draw_prot_P50226 | 34.3094 prot_pool -> prot_P50226 | extracellular | - | SULT1A2 | -
draw_prot_P50336 | 50.7651 prot_pool -> prot_P50336 | extracellular | - | PPOX | -
draw_prot_P50416 | 88.3669 prot_pool -> prot_P50416 | extracellular | - | CPT1A | -
draw_prot_P50440 | 48.455 prot_pool -> prot_P50440 | extracellular | - | GATM | -
draw_prot_P50570 | 98.0637 prot_pool -> prot_P50570 | extracellular | - | DNM2 | -
draw_prot_P50613 | 39.0381 prot_pool -> prot_P50613 | extracellular | - | CDK7 | -
draw_prot_P50747 | 80.7593 prot_pool -> prot_P50747 | extracellular | - | HLCS | -
draw_prot_P50750 | 42.7771 prot_pool -> prot_P50750 | extracellular | - | CDK9 | -
draw_prot_P50993 | 112.264 prot_pool -> prot_P50993 | extracellular | - | ATP1A2 | -
draw_prot_P51160 | 99.1455 prot_pool -> prot_P51160 | extracellular | - | PDE6C | -
draw_prot_P51161 | 14.371 prot_pool -> prot_P51161 | extracellular | - | FABP6 | -
draw_prot_P51164 | 33.3668 prot_pool -> prot_P51164 | extracellular | - | ATP4B | -
draw_prot_P51178 | 85.6643 prot_pool -> prot_P51178 | extracellular | - | PLCD1 | -
draw_prot_P51451 | 57.706 prot_pool -> prot_P51451 | extracellular | - | BLK | -
draw_prot_P51452 | 20.4781 prot_pool -> prot_P51452 | extracellular | - | DUSP3 | -
draw_prot_P51460 | 14.5018 prot_pool -> prot_P51460 | extracellular | - | INSL3 | -
draw_prot_P51553 | 42.7939 prot_pool -> prot_P51553 | extracellular | - | IDH3G | -
draw_prot_P51570 | 42.272 prot_pool -> prot_P51570 | extracellular | - | GALK1 | -
draw_prot_P51571 | 18.9984 prot_pool -> prot_P51571 | extracellular | - | SSR4 | -
draw_prot_P51572 | 27.9913 prot_pool -> prot_P51572 | extracellular | - | BCAP31 | -
draw_prot_P51589 | 57.61 prot_pool -> prot_P51589 | extracellular | - | CYP2J2 | -
draw_prot_P51606 | 48.8306 prot_pool -> prot_P51606 | extracellular | - | RENBP | -
draw_prot_P51617 | 76.5364 prot_pool -> prot_P51617 | extracellular | - | IRAK1 | -
draw_prot_P51648 | 54.8472 prot_pool -> prot_P51648 | extracellular | - | ALDH3A2 | -
draw_prot_P51649 | 57.2142 prot_pool -> prot_P51649 | extracellular | - | ALDH5A1 | -
draw_prot_P51659 | 79.6855 prot_pool -> prot_P51659 | extracellular | - | HSD17B4 | -
draw_prot_P51688 | 56.6949 prot_pool -> prot_P51688 | extracellular | - | SGSH | -
draw_prot_P51689 | 64.8593 prot_pool -> prot_P51689 | extracellular | - | ARSD | -
draw_prot_P51690 | 65.6684 prot_pool -> prot_P51690 | extracellular | - | ARSL | -
draw_prot_P51812 | 83.7352 prot_pool -> prot_P51812 | extracellular | - | RPS6KA3 | -
draw_prot_P51813 | 78.0098 prot_pool -> prot_P51813 | extracellular | - | BMX | -
draw_prot_P51817 | 40.8955 prot_pool -> prot_P51817 | extracellular | - | PRKX | -
draw_prot_P51828 | 120.307 prot_pool -> prot_P51828 | extracellular | - | ADCY7 | -
draw_prot_P51841 | 124.849 prot_pool -> prot_P51841 | extracellular | - | GUCY2F | -
draw_prot_P51854 | 65.333 prot_pool -> prot_P51854 | extracellular | - | TKTL1 | -
draw_prot_P51857 | 37.3765 prot_pool -> prot_P51857 | extracellular | - | AKR1D1 | -
draw_prot_P51955 | 51.763 prot_pool -> prot_P51955 | extracellular | - | NEK2 | -
draw_prot_P51956 | 57.7041 prot_pool -> prot_P51956 | extracellular | - | NEK3 | -
draw_prot_P51957 | 94.5964 prot_pool -> prot_P51957 | extracellular | - | NEK4 | -
draw_prot_P51970 | 20.1048 prot_pool -> prot_P51970 | extracellular | - | NDUFA8 | -
draw_prot_P51993 | 41.8596 prot_pool -> prot_P51993 | extracellular | - | FUT6 | -
draw_prot_P52209 | 53.1395 prot_pool -> prot_P52209 | extracellular | - | PGD | -
draw_prot_P52333 | 125.098 prot_pool -> prot_P52333 | extracellular | - | JAK3 | -
draw_prot_P52429 | 63.9265 prot_pool -> prot_P52429 | extracellular | - | DGKE | -
draw_prot_P52564 | 37.4921 prot_pool -> prot_P52564 | extracellular | - | MAP2K6 | -
draw_prot_P52788 | 41.2678 prot_pool -> prot_P52788 | extracellular | - | SMS | -
draw_prot_P52789 | 102.379 prot_pool -> prot_P52789 | extracellular | - | HK2 | -
draw_prot_P52790 | 99.0247 prot_pool -> prot_P52790 | extracellular | - | HK3 | -
draw_prot_P52824 | 101.154 prot_pool -> prot_P52824 | extracellular | - | DGKQ | -
draw_prot_P52848 | 100.867 prot_pool -> prot_P52848 | extracellular | - | NDST1 | -
draw_prot_P52849 | 100.874 prot_pool -> prot_P52849 | extracellular | - | NDST2 | -
draw_prot_P52895 | 36.7349 prot_pool -> prot_P52895 | extracellular | - | AKR1C2 | -
draw_prot_P52948 | 197.577 prot_pool -> prot_P52948 | extracellular | - | NUP98 | -
draw_prot_P52961 | 36.3345 prot_pool -> prot_P52961 | extracellular | - | ART1 | -
draw_prot_P53041 | 56.878 prot_pool -> prot_P53041 | extracellular | - | PPP5C | -
draw_prot_P53350 | 68.2542 prot_pool -> prot_P53350 | extracellular | - | PLK1 | -
draw_prot_P53355 | 160.045 prot_pool -> prot_P53355 | extracellular | - | DAPK1 | -
draw_prot_P53396 | 120.838 prot_pool -> prot_P53396 | extracellular | - | ACLY | -
draw_prot_P53597 | 36.2494 prot_pool -> prot_P53597 | extracellular | - | SUCLG1 | -
draw_prot_P53602 | 43.4043 prot_pool -> prot_P53602 | extracellular | - | MVD | -
draw_prot_P53634 | 51.8532 prot_pool -> prot_P53634 | extracellular | - | CTSC | -
draw_prot_P53667 | 72.5845 prot_pool -> prot_P53667 | extracellular | - | LIMK1 | -
draw_prot_P53671 | 72.2314 prot_pool -> prot_P53671 | extracellular | - | LIMK2 | -
draw_prot_P53701 | 30.6014 prot_pool -> prot_P53701 | extracellular | - | HCCS | -
draw_prot_P53778 | 41.9398 prot_pool -> prot_P53778 | extracellular | - | MAPK12 | -
draw_prot_P53779 | 52.585 prot_pool -> prot_P53779 | extracellular | - | MAPK10 | -
draw_prot_P53816 | 17.9365 prot_pool -> prot_P53816 | extracellular | - | PLAAT3 | -
draw_prot_P54098 | 139.561 prot_pool -> prot_P54098 | extracellular | - | POLG | -
draw_prot_P54108 | 27.63 prot_pool -> prot_P54108 | extracellular | - | CRISP3 | -
draw_prot_P54136 | 75.3782 prot_pool -> prot_P54136 | extracellular | - | RARS1 | -
draw_prot_P54315 | 51.8471 prot_pool -> prot_P54315 | extracellular | - | PNLIPRP1 | -
draw_prot_P54317 | 51.946 prot_pool -> prot_P54317 | extracellular | - | PNLIPRP2 | -
draw_prot_P54577 | 59.1428 prot_pool -> prot_P54577 | extracellular | - | YARS1 | -
draw_prot_P54646 | 62.3192 prot_pool -> prot_P54646 | extracellular | - | PRKAA2 | -
draw_prot_P54687 | 42.9657 prot_pool -> prot_P54687 | extracellular | - | BCAT1 | -
draw_prot_P54707 | 115.509 prot_pool -> prot_P54707 | extracellular | - | ATP12A | -
draw_prot_P54709 | 31.5122 prot_pool -> prot_P54709 | extracellular | - | ATP1B3 | -
draw_prot_P54710 | 7.28325 prot_pool -> prot_P54710 | extracellular | - | FXYD2 | -
draw_prot_P54750 | 61.2513 prot_pool -> prot_P54750 | extracellular | - | PDE1A | -
draw_prot_P54753 | 110.329 prot_pool -> prot_P54753 | extracellular | - | EPHB3 | -
draw_prot_P54756 | 114.802 prot_pool -> prot_P54756 | extracellular | - | EPHA5 | -
draw_prot_P54760 | 108.269 prot_pool -> prot_P54760 | extracellular | - | EPHB4 | -
draw_prot_P54762 | 109.884 prot_pool -> prot_P54762 | extracellular | - | EPHB1 | -
draw_prot_P54764 | 109.859 prot_pool -> prot_P54764 | extracellular | - | EPHA4 | -
draw_prot_P54802 | 82.2651 prot_pool -> prot_P54802 | extracellular | - | NAGLU | -
draw_prot_P54803 | 77.0625 prot_pool -> prot_P54803 | extracellular | - | GALC | -
draw_prot_P54819 | 26.4776 prot_pool -> prot_P54819 | extracellular | - | AK2 | -
draw_prot_P54829 | 63.5376 prot_pool -> prot_P54829 | extracellular | - | PTPN5 | -
draw_prot_P54840 | 80.9882 prot_pool -> prot_P54840 | extracellular | - | GYS2 | -
draw_prot_P54855 | 61.0357 prot_pool -> prot_P54855 | extracellular | - | UGT2B15 | -
draw_prot_P54868 | 56.6349 prot_pool -> prot_P54868 | extracellular | - | HMGCS2 | -
draw_prot_P54886 | 87.3016 prot_pool -> prot_P54886 | extracellular | - | ALDH18A1 | -
draw_prot_P54922 | 39.5063 prot_pool -> prot_P54922 | extracellular | - | ADPRH | -
draw_prot_P55058 | 54.7391 prot_pool -> prot_P55058 | extracellular | - | PLTP | -
draw_prot_P55073 | 33.9473 prot_pool -> prot_P55073 | extracellular | - | DIO3 | -
draw_prot_P55084 | 51.2941 prot_pool -> prot_P55084 | extracellular | - | HADHB | -
draw_prot_P55157 | 99.3502 prot_pool -> prot_P55157 | extracellular | - | MTTP | -
draw_prot_P55263 | 40.5449 prot_pool -> prot_P55263 | extracellular | - | ADK | -
draw_prot_P56134 | 10.9177 prot_pool -> prot_P56134 | extracellular | - | ATP5MF | -
draw_prot_P56180 | 64.3218 prot_pool -> prot_P56180 | extracellular | - | TPTE | -
draw_prot_P56181 | 11.9404 prot_pool -> prot_P56181 | extracellular | - | NDUFV3 | -
draw_prot_P56192 | 101.115 prot_pool -> prot_P56192 | extracellular | - | MARS1 | -
draw_prot_P56202 | 42.1197 prot_pool -> prot_P56202 | extracellular | - | CTSW | -
draw_prot_P56282 | 59.5365 prot_pool -> prot_P56282 | extracellular | - | POLE2 | -
draw_prot_P56378 | 6.662 prot_pool -> prot_P56378 | extracellular | - | ATP5MJ | -
draw_prot_P56381 | 5.77967 prot_pool -> prot_P56381 | extracellular | - | ATP5F1E | -
draw_prot_P56385 | 7.93313 prot_pool -> prot_P56385 | extracellular | - | ATP5ME | -
draw_prot_P56556 | 17.8706 prot_pool -> prot_P56556 | extracellular | - | NDUFA6 | -
draw_prot_P56597 | 24.2361 prot_pool -> prot_P56597 | extracellular | - | NME5 | -
draw_prot_P56937 | 38.2058 prot_pool -> prot_P56937 | extracellular | - | HSD17B7 | -
draw_prot_P57054 | 18.059 prot_pool -> prot_P57054 | extracellular | - | PIGP | -
draw_prot_P57058 | 79.6851 prot_pool -> prot_P57058 | extracellular | - | HUNK | -
draw_prot_P57078 | 91.6102 prot_pool -> prot_P57078 | extracellular | - | RIPK4 | -
draw_prot_P57740 | 106.373 prot_pool -> prot_P57740 | extracellular | - | NUP107 | -
draw_prot_P59796 | 24.9701 prot_pool -> prot_P59796 | extracellular | - | GPX6 | -
draw_prot_P60174 | 30.7906 prot_pool -> prot_P60174 | extracellular | - | TPI1 | -
draw_prot_P60484 | 47.1657 prot_pool -> prot_P60484 | extracellular | - | PTEN | -
draw_prot_P60510 | 35.0796 prot_pool -> prot_P60510 | extracellular | - | PPP4C | -
draw_prot_P60891 | 34.834 prot_pool -> prot_P60891 | extracellular | - | PRPS1 | -
draw_prot_P61009 | 20.3131 prot_pool -> prot_P61009 | extracellular | - | SPCS3 | -
draw_prot_P61457 | 11.9995 prot_pool -> prot_P61457 | extracellular | - | PCBD1 | -
draw_prot_P61599 | 20.3679 prot_pool -> prot_P61599 | extracellular | - | NAA20 | -
draw_prot_P61803 | 12.4966 prot_pool -> prot_P61803 | extracellular | - | DAD1 | -
draw_prot_P62136 | 37.5117 prot_pool -> prot_P62136 | extracellular | - | PPP1CA | -
draw_prot_P62140 | 37.1865 prot_pool -> prot_P62140 | extracellular | - | PPP1CB | -
draw_prot_P62714 | 35.5747 prot_pool -> prot_P62714 | extracellular | - | PPP2CB | -
draw_prot_P63098 | 19.2997 prot_pool -> prot_P63098 | extracellular | - | PPP3R1 | -
draw_prot_P63151 | 51.6915 prot_pool -> prot_P63151 | extracellular | - | PPP2R2A | -
draw_prot_P67775 | 35.5938 prot_pool -> prot_P67775 | extracellular | - | PPP2CA | -
draw_prot_P67812 | 20.6251 prot_pool -> prot_P67812 | extracellular | - | SEC11A | -
draw_prot_P67870 | 24.9422 prot_pool -> prot_P67870 | extracellular | - | CSNK2B | -
draw_prot_P68104 | 50.1403 prot_pool -> prot_P68104 | extracellular | - | EEF1A1 | -
draw_prot_P68400 | 45.1432 prot_pool -> prot_P68400 | extracellular | - | CSNK2A1 | -
draw_prot_P68402 | 25.569 prot_pool -> prot_P68402 | extracellular | - | PAFAH1B2 | -
draw_prot_P78329 | 59.8531 prot_pool -> prot_P78329 | extracellular | - | CYP4F2 | -
draw_prot_P78330 | 25.0074 prot_pool -> prot_P78330 | extracellular | - | PSPH | -
draw_prot_P78356 | 47.3774 prot_pool -> prot_P78356 | extracellular | - | PIP4K2B | -
draw_prot_P78362 | 77.526 prot_pool -> prot_P78362 | extracellular | - | SRPK2 | -
draw_prot_P78368 | 47.4567 prot_pool -> prot_P78368 | extracellular | - | CSNK1G2 | -
draw_prot_P78417 | 27.5655 prot_pool -> prot_P78417 | extracellular | - | GSTO1 | -
draw_prot_P78527 | 469.085 prot_pool -> prot_P78527 | extracellular | - | PRKDC | -
draw_prot_P80192 | 121.894 prot_pool -> prot_P80192 | extracellular | - | MAP3K9 | -
draw_prot_P80365 | 44.1264 prot_pool -> prot_P80365 | extracellular | - | HSD11B2 | -
draw_prot_P80404 | 56.4385 prot_pool -> prot_P80404 | extracellular | - | ABAT | -
draw_prot_P82251 | 53.4809 prot_pool -> prot_P82251 | extracellular | - | SLC7A9 | -
draw_prot_P83881 | 12.4406 prot_pool -> prot_P83881 | extracellular | - | RPL36A | -
draw_prot_P83916 | 21.4174 prot_pool -> prot_P83916 | extracellular | - | CBX1 | -
draw_prot_P98160 | 468.827 prot_pool -> prot_P98160 | extracellular | - | HSPG2 | -
draw_prot_P98164 | 521.953 prot_pool -> prot_P98164 | extracellular | - | LRP2 | -
draw_prot_P98187 | 59.9942 prot_pool -> prot_P98187 | extracellular | - | CYP4F8 | -
draw_prot_P98194 | 100.576 prot_pool -> prot_P98194 | extracellular | - | ATP2C1 | -
draw_prot_P98196 | 129.754 prot_pool -> prot_P98196 | extracellular | - | ATP11A | -
draw_prot_P98198 | 137.439 prot_pool -> prot_P98198 | extracellular | - | ATP8B2 | -
draw_prot_Q00005 | 51.7095 prot_pool -> prot_Q00005 | extracellular | - | PPP2R2B | -
draw_prot_Q00266 | 43.6475 prot_pool -> prot_Q00266 | extracellular | - | MAT1A | -
draw_prot_Q00526 | 35.0454 prot_pool -> prot_Q00526 | extracellular | - | CDK3 | -
draw_prot_Q00532 | 41.6709 prot_pool -> prot_Q00532 | extracellular | - | CDKL1 | -
draw_prot_Q00534 | 36.938 prot_pool -> prot_Q00534 | extracellular | - | CDK6 | -
draw_prot_Q00535 | 33.3041 prot_pool -> prot_Q00535 | extracellular | - | CDK5 | -
draw_prot_Q00536 | 55.7152 prot_pool -> prot_Q00536 | extracellular | - | CDK16 | -
draw_prot_Q00537 | 59.5817 prot_pool -> prot_Q00537 | extracellular | - | CDK17 | -
draw_prot_Q00722 | 134.023 prot_pool -> prot_Q00722 | extracellular | - | PLCB2 | -
draw_prot_Q00796 | 38.3242 prot_pool -> prot_Q00796 | extracellular | - | SORD | -
draw_prot_Q00973 | 58.882 prot_pool -> prot_Q00973 | extracellular | - | B4GALNT1 | -
draw_prot_Q01064 | 61.3793 prot_pool -> prot_Q01064 | extracellular | - | PDE1B | -
draw_prot_Q01415 | 50.3779 prot_pool -> prot_Q01415 | extracellular | - | GALK2 | -
draw_prot_Q01432 | 88.8115 prot_pool -> prot_Q01432 | extracellular | - | AMPD3 | -
draw_prot_Q01433 | 100.687 prot_pool -> prot_Q01433 | extracellular | - | AMPD2 | -
draw_prot_Q01469 | 15.1642 prot_pool -> prot_Q01469 | extracellular | - | FABP5 | -
draw_prot_Q01581 | 57.2931 prot_pool -> prot_Q01581 | extracellular | - | HMGCS1 | -
draw_prot_Q01813 | 85.5953 prot_pool -> prot_Q01813 | extracellular | - | PFKP | -
draw_prot_Q01814 | 136.875 prot_pool -> prot_Q01814 | extracellular | - | ATP2B2 | -
draw_prot_Q01968 | 104.204 prot_pool -> prot_Q01968 | extracellular | - | OCRL | -
draw_prot_Q01970 | 138.798 prot_pool -> prot_Q01970 | extracellular | - | PLCB3 | -
draw_prot_Q01973 | 104.282 prot_pool -> prot_Q01973 | extracellular | - | ROR1 | -
draw_prot_Q01974 | 104.757 prot_pool -> prot_Q01974 | extracellular | - | ROR2 | -
draw_prot_Q02083 | 40.0657 prot_pool -> prot_Q02083 | extracellular | - | NAAA | -
draw_prot_Q02108 | 77.4517 prot_pool -> prot_Q02108 | extracellular | - | GUCY1A1 | -
draw_prot_Q02127 | 42.8669 prot_pool -> prot_Q02127 | extracellular | - | DHODH | -
draw_prot_Q02153 | 70.5137 prot_pool -> prot_Q02153 | extracellular | - | GUCY1B1 | -
draw_prot_Q02156 | 83.673 prot_pool -> prot_Q02156 | extracellular | - | PRKCE | -
draw_prot_Q02218 | 115.934 prot_pool -> prot_Q02218 | extracellular | - | OGDH | -
draw_prot_Q02252 | 57.8392 prot_pool -> prot_Q02252 | extracellular | - | ALDH6A1 | -
draw_prot_Q02318 | 60.2343 prot_pool -> prot_Q02318 | extracellular | - | CYP27A1 | -
draw_prot_Q02338 | 38.1568 prot_pool -> prot_Q02338 | extracellular | - | BDH1 | -
draw_prot_Q02742 | 49.7984 prot_pool -> prot_Q02742 | extracellular | - | GCNT1 | -
draw_prot_Q02750 | 43.4387 prot_pool -> prot_Q02750 | extracellular | - | MAP2K1 | -
draw_prot_Q02763 | 125.829 prot_pool -> prot_Q02763 | extracellular | - | TEK | -
draw_prot_Q02779 | 103.694 prot_pool -> prot_Q02779 | extracellular | - | MAP3K10 | -
draw_prot_Q02809 | 83.5493 prot_pool -> prot_Q02809 | extracellular | - | PLOD1 | -
draw_prot_Q02846 | 120.058 prot_pool -> prot_Q02846 | extracellular | - | GUCY2D | -
draw_prot_Q02928 | 59.3475 prot_pool -> prot_Q02928 | extracellular | - | CYP4A11 | -
draw_prot_Q03013 | 25.5611 prot_pool -> prot_Q03013 | extracellular | - | GSTM4 | -
draw_prot_Q03154 | 45.8846 prot_pool -> prot_Q03154 | extracellular | - | ACY1 | -
draw_prot_Q03164 | 431.762 prot_pool -> prot_Q03164 | extracellular | - | KMT2A | -
draw_prot_Q03393 | 16.3855 prot_pool -> prot_Q03393 | extracellular | - | PTS | -
draw_prot_Q03426 | 42.4506 prot_pool -> prot_Q03426 | extracellular | - | MVK | -
draw_prot_Q04446 | 80.4731 prot_pool -> prot_Q04446 | extracellular | - | GBE1 | -
draw_prot_Q04759 | 81.8639 prot_pool -> prot_Q04759 | extracellular | - | PRKCQ | -
draw_prot_Q04760 | 20.7775 prot_pool -> prot_Q04760 | extracellular | - | GLO1 | -
draw_prot_Q04771 | 57.1524 prot_pool -> prot_Q04771 | extracellular | - | ACVR1 | -
draw_prot_Q04828 | 36.788 prot_pool -> prot_Q04828 | extracellular | - | AKR1C1 | -
draw_prot_Q04912 | 152.271 prot_pool -> prot_Q04912 | extracellular | - | MST1R | -
draw_prot_Q05193 | 97.4075 prot_pool -> prot_Q05193 | extracellular | - | DNM1 | -
draw_prot_Q05209 | 88.1056 prot_pool -> prot_Q05209 | extracellular | - | PTPN12 | -
draw_prot_Q05315 | 16.4527 prot_pool -> prot_Q05315 | extracellular | - | CLC | -
draw_prot_Q05329 | 65.4107 prot_pool -> prot_Q05329 | extracellular | - | GAD2 | -
draw_prot_Q05397 | 119.232 prot_pool -> prot_Q05397 | extracellular | - | PTK2 | -
draw_prot_Q05469 | 116.597 prot_pool -> prot_Q05469 | extracellular | - | LIPE | -
draw_prot_Q05513 | 67.6594 prot_pool -> prot_Q05513 | extracellular | - | PRKCZ | -
draw_prot_Q05639 | 50.4696 prot_pool -> prot_Q05639 | extracellular | - | EEF1A2 | -
draw_prot_Q05655 | 77.5041 prot_pool -> prot_Q05655 | extracellular | - | PRKCD | -
draw_prot_Q05923 | 34.3995 prot_pool -> prot_Q05923 | extracellular | - | DUSP2 | -
draw_prot_Q05932 | 64.6087 prot_pool -> prot_Q05932 | extracellular | - | FPGS | -
draw_prot_Q06055 | 14.6371 prot_pool -> prot_Q06055 | extracellular | - | ATP5MC2 | -
draw_prot_Q06124 | 68.4355 prot_pool -> prot_Q06124 | extracellular | - | PTPN11 | -
draw_prot_Q06136 | 36.1868 prot_pool -> prot_Q06136 | extracellular | - | KDSR | -
draw_prot_Q06187 | 76.2804 prot_pool -> prot_Q06187 | extracellular | - | BTK | -
draw_prot_Q06190 | 130.276 prot_pool -> prot_Q06190 | extracellular | - | PPP2R3A | -
draw_prot_Q06203 | 57.3983 prot_pool -> prot_Q06203 | extracellular | - | PPAT | -
draw_prot_Q06210 | 78.8056 prot_pool -> prot_Q06210 | extracellular | - | GFPT1 | -
draw_prot_Q06278 | 147.917 prot_pool -> prot_Q06278 | extracellular | - | AOX1 | -
draw_prot_Q06418 | 96.9047 prot_pool -> prot_Q06418 | extracellular | - | TYRO3 | -
draw_prot_Q06520 | 33.7794 prot_pool -> prot_Q06520 | extracellular | - | SULT2A1 | -
draw_prot_Q06830 | 22.1101 prot_pool -> prot_Q06830 | extracellular | - | PRDX1 | -
draw_prot_Q07002 | 54.1796 prot_pool -> prot_Q07002 | extracellular | - | CDK18 | -
draw_prot_Q07326 | 24.8893 prot_pool -> prot_Q07326 | extracellular | - | PIGF | -
draw_prot_Q07343 | 83.3429 prot_pool -> prot_Q07343 | extracellular | - | PDE4B | -
draw_prot_Q07837 | 78.8511 prot_pool -> prot_Q07837 | extracellular | - | SLC3A1 | -
draw_prot_Q07864 | 261.516 prot_pool -> prot_Q07864 | extracellular | - | POLE | -
draw_prot_Q07912 | 114.568 prot_pool -> prot_Q07912 | extracellular | - | TNK2 | -
draw_prot_Q07973 | 58.8747 prot_pool -> prot_Q07973 | extracellular | - | CYP24A1 | -
draw_prot_Q08209 | 58.6873 prot_pool -> prot_Q08209 | extracellular | - | PPP3CA | -
draw_prot_Q08257 | 35.2062 prot_pool -> prot_Q08257 | extracellular | - | CRYZ | -
draw_prot_Q08345 | 101.127 prot_pool -> prot_Q08345 | extracellular | - | DDR1 | -
draw_prot_Q08426 | 79.4942 prot_pool -> prot_Q08426 | extracellular | - | EHHADH | -
draw_prot_Q08462 | 123.602 prot_pool -> prot_Q08462 | extracellular | - | ADCY2 | -
draw_prot_Q08477 | 59.8464 prot_pool -> prot_Q08477 | extracellular | - | CYP4F3 | -
draw_prot_Q08493 | 79.9012 prot_pool -> prot_Q08493 | extracellular | - | PDE4C | -
draw_prot_Q08499 | 91.1143 prot_pool -> prot_Q08499 | extracellular | - | PDE4D | -
draw_prot_Q08828 | 123.439 prot_pool -> prot_Q08828 | extracellular | - | ADCY1 | -
draw_prot_Q08881 | 71.8301 prot_pool -> prot_Q08881 | extracellular | - | ITK | -
draw_prot_Q08AH1 | 65.2726 prot_pool -> prot_Q08AH1 | extracellular | - | ACSM1 | -
draw_prot_Q08AH3 | 64.2227 prot_pool -> prot_Q08AH3 | extracellular | - | ACSM2A | -
draw_prot_Q09013 | 69.3847 prot_pool -> prot_Q09013 | extracellular | - | DMPK | -
draw_prot_Q09327 | 61.3124 prot_pool -> prot_Q09327 | extracellular | - | MGAT3 | -
draw_prot_Q09328 | 84.5418 prot_pool -> prot_Q09328 | extracellular | - | MGAT5 | -
draw_prot_Q0VAA5 | 34.777 prot_pool -> prot_Q0VAA5 | extracellular | - | PLCXD2 | -
draw_prot_Q0Z7S8 | 15.0923 prot_pool -> prot_Q0Z7S8 | extracellular | - | FABP9 | -
draw_prot_Q10469 | 51.5498 prot_pool -> prot_Q10469 | extracellular | - | MGAT2 | -
draw_prot_Q10471 | 64.7322 prot_pool -> prot_Q10471 | extracellular | - | GALNT2 | -
draw_prot_Q10472 | 64.2183 prot_pool -> prot_Q10472 | extracellular | - | GALNT1 | -
draw_prot_Q10586 | 34.3488 prot_pool -> prot_Q10586 | extracellular | - | DBP | -
draw_prot_Q10981 | 39.0168 prot_pool -> prot_Q10981 | extracellular | - | FUT2 | -
draw_prot_Q11128 | 43.0079 prot_pool -> prot_Q11128 | extracellular | - | FUT5 | -
draw_prot_Q11130 | 39.2387 prot_pool -> prot_Q11130 | extracellular | - | FUT7 | -
draw_prot_Q11201 | 39.0746 prot_pool -> prot_Q11201 | extracellular | - | ST3GAL1 | -
draw_prot_Q11203 | 42.1705 prot_pool -> prot_Q11203 | extracellular | - | ST3GAL3 | -
draw_prot_Q11206 | 38.0451 prot_pool -> prot_Q11206 | extracellular | - | ST3GAL4 | -
draw_prot_Q12769 | 162.12 prot_pool -> prot_Q12769 | extracellular | - | NUP160 | -
draw_prot_Q12794 | 48.3678 prot_pool -> prot_Q12794 | extracellular | - | HYAL1 | -
draw_prot_Q12851 | 91.5553 prot_pool -> prot_Q12851 | extracellular | - | MAP4K2 | -
draw_prot_Q12852 | 93.2187 prot_pool -> prot_Q12852 | extracellular | - | MAP3K12 | -
draw_prot_Q12866 | 110.248 prot_pool -> prot_Q12866 | extracellular | - | MERTK | -
draw_prot_Q12882 | 111.4 prot_pool -> prot_Q12882 | extracellular | - | DPYD | -
draw_prot_Q12887 | 48.9098 prot_pool -> prot_Q12887 | extracellular | - | COX10 | -
draw_prot_Q12891 | 53.8596 prot_pool -> prot_Q12891 | extracellular | - | HYAL2 | -
draw_prot_Q12913 | 145.94 prot_pool -> prot_Q12913 | extracellular | - | PTPRJ | -
draw_prot_Q12923 | 276.903 prot_pool -> prot_Q12923 | extracellular | - | PTPN13 | -
draw_prot_Q12974 | 19.127 prot_pool -> prot_Q12974 | extracellular | - | PTP4A2 | -
draw_prot_Q13011 | 35.8159 prot_pool -> prot_Q13011 | extracellular | - | ECH1 | -
draw_prot_Q13043 | 55.6296 prot_pool -> prot_Q13043 | extracellular | - | STK4 | -
draw_prot_Q13057 | 62.3284 prot_pool -> prot_Q13057 | extracellular | - | COASY | -
draw_prot_Q13087 | 58.2056 prot_pool -> prot_Q13087 | extracellular | - | PDIA2 | -
draw_prot_Q13093 | 50.077 prot_pool -> prot_Q13093 | extracellular | - | PLA2G7 | -
draw_prot_Q13115 | 42.9529 prot_pool -> prot_Q13115 | extracellular | - | DUSP4 | -